77095.0 (lanl/friendlyNets): Pantothenate and CoA biosynthesis
Organism: Segatella bryantii
11 reactions and 7 genes.
The model file names no subsystems; reactions are grouped by the subsystem or pathway that their identifiers have in BiGG, VMH, KEGG or MetaCyc, so a group may be only a fragment of its pathway.

1. ATP:pantothenate 4'-phosphotransferase (rxn12510_c0), EC 2.7.1.33
   PAN + ATP -> ADP + H+ + 4-phosphopantothenate  (cytosol)
   Genes: UKK75577.1

2. (R)-4'-Phosphopantothenate:L-cysteine ligase (rxn09177_c0), EC 6.3.2.5
   CTP + L-Cysteine + 4-phosphopantothenate -> (R)-4'-Phosphopantothenoyl-L-cysteine + PPi + CMP + 2 H+  (cytosol)
   Genes: UKK75491.1

3. N-[(R)-4'-Phosphopantothenoyl]-L-cysteine carboxy-lyase (rxn02341_c0), EC 4.1.1.36
   H+ + (R)-4'-Phosphopantothenoyl-L-cysteine -> CO2 + Phosphopantetheine  (cytosol)
   Genes: UKK75491.1

4. ATP:pantetheine-4'-phosphate adenylyltransferase (rxn02175_c0), EC 2.7.7.3
   Phosphopantetheine + ATP -> PPi + Dephospho-CoA  (cytosol)
   Genes: UKK76262.1

5. ATP:dephospho-CoA 3'-phosphotransferase (rxn00100_c0), EC 2.7.1.24
   Dephospho-CoA + ATP -> ADP + CoA + H+  (cytosol)
   Genes: UKK75726.1

6. (R)-4'-Phosphopantothenate:L-cysteine ligase (rxn12512_c0), EC 6.3.2.5, 6.3.2.51
   ATP + L-Cysteine + 4-phosphopantothenate -> PPi + AMP + 2 H+ + (R)-4'-Phosphopantothenoyl-L-cysteine  (cytosol)
   Genes: UKK75491.1

7. ATP:pantothenate 4'-phosphotransferase (rxn02128_c0), EC 2.7.1.33, 2.7.1.34
   Pantetheine + ATP -> ADP + H+ + Phosphopantetheine  (cytosol)
   Genes: UKK75577.1

8. 2,3-Dihydroxy-3-methylbutanoate:NADP+ oxidoreductase (isomerizing) (rxn02186_c0), EC 1.1.1.86
   ALCTT + NADPH + H+ <-> NADP + 2,3-Dihydroxy-isovalerate  (cytosol)
   Genes: UKK75587.1

9. 2,3-Dihydroxy-3-methylbutanoate hydro-lyase (rxn00898_c0), EC 4.2.1.9
   2,3-Dihydroxy-isovalerate -> 3-Methyl-2-oxobutanoate + H2O  (cytosol)
   Genes: UKK75591.1

10. 5,10-Methylenetetrahydrofolate:3-methyl-2-oxobutanoate hydroxymethyltransferase (rxn00912_c0), EC 2.1.2.11
   H2O + 3-Methyl-2-oxobutanoate + 5-10-Methylenetetrahydrofolate <-> 2-Dehydropantoate + Tetrahydrofolate  (cytosol)
   Genes: UKK75459.1

11. CoA:apo-[acyl-carrier-protein] pantetheinephosphotransferase (rxn06023_c0), EC 2.7.8.-, 2.7.8.7
   CoA + apo-ACP -> Adenosine 3-5-bisphosphate + ACP  (cytosol)